# Alanine, aspartate and glutamate metabolism - Chromobacterium sp. Rain0013
KEGG pathway chru00250
Organism: Chromobacterium sp. Rain0013 (Prokaryotes > Bacteria > Betaproteobacteria > Chromobacterium)
Derived from the reference map by orthology, which does not show that the pathway is active here.
Only part of this genome's gene assignments is listed here.
Class: Metabolism > Amino acid metabolism

Reactions:
* 4-Aminobutanoate <=> Succinate semialdehyde. 4-Aminobutanoate + 2-Oxoglutarate <=> Succinate semialdehyde + L-Glutamate (R01648, EC 2.6.1.19). Catalysed by 4-aminobutyrate aminotransferase: gabT (DXT74_22095).
* L-Aspartate => Fumarate. L-Aspartate <=> Fumarate + Ammonia (R00490, EC 4.3.1.1). Catalysed by aspartate ammonia-lyase: aspA (DXT74_22460).
* L-Aspartate <=> L-Asparagine. ATP + L-Aspartate + L-Glutamine + H2O <=> AMP + Diphosphate + L-Asparagine + L-Glutamate (R00578, EC 6.3.5.4). Catalysed by asparagine synthase (glutamine-hydrolysing): asnB (DXT74_05810).
* L-Aspartate => N-Carbamoyl-L-aspartate. Carbamoyl phosphate + L-Aspartate <=> Orthophosphate + N-Carbamoyl-L-aspartate (R01397, EC 2.1.3.2). Catalysed by aspartate carbamoyltransferase catalytic subunit: pyrB (DXT74_03635).
* N-(L-Arginino)succinate => Fumarate. N-(L-Arginino)succinate <=> Fumarate + L-Arginine (R01086, EC 4.3.2.1). Catalysed by argininosuccinate lyase: argH (DXT74_02620).
